# Two-component system - Tateyamaria sp. SN6-1
KEGG pathway taty02020
Organism: Tateyamaria sp. SN6-1 (Prokaryotes > Bacteria > Alphaproteobacteria > Tateyamaria)
Derived from the reference map by orthology, which does not show that the pathway is active here.
Only part of this genome's gene assignments is listed here.
Class: Environmental Information Processing > Signal transduction

## Interactions and regulation (reference wiring, genes placed by orthology)
  Key: -> activation, -| inhibition, => induced expression, =| repressed expression, --- binding, -+- dissociation, ..> indirect effect, -/- lost interaction, ... state change.
  Nitrogen is linked to ACERHN_19605 [ntrY] (relation type not given)
  Succinate/(S)-Malate/L-Aspartate is linked to ACERHN_05510 [dctB]/ACERHN_17525 [dctB] (relation type not given)
  ACERHN_15860 [pleD] is linked to 3',5'-Cyclic diGMP (relation type not given)
  AI-2 is linked to ACERHN_13960 [luxP] (relation type not given)

## Genes
  ACERHN_13850: succinate dehydrogenase/fumarate reductase iron-sulfur subunit [K00245; EC 1.3.5.1]
  ACERHN_13840: succinate dehydrogenase [K00247]
  ccoO (ACERHN_07070): cytochrome c oxidase cbb3-type subunit II [K00405]
  ccoP (ACERHN_07060): cytochrome c oxidase cbb3-type subunit III [K00406]
  ACERHN_11600: [protein-PII] uridylyltransferase [K00990; EC 2.7.7.59]
  ACERHN_20560: 3-oxoacid CoA-transferase subunit A [K01034; EC 2.8.3.8, 2.8.3.9]
  ACERHN_16015: glutamine synthetase family protein [K01915; EC 6.3.1.2]
  ACERHN_15860: diguanylate cyclase domain-containing protein [K02488; EC 2.7.7.65]
  motA (ACERHN_10335): chemotaxis protein MotA [K02556]
  uraH (ACERHN_12170): 5-hydroxyisourate hydrolase [K07127; EC 3.5.2.17]
  phoB (ACERHN_18480): two-component system, OmpR family, phosphate regulon response regulator PhoB [K07657]
  ACERHN_05510: sensor histidine kinase [K10125; EC 2.7.13.3]
  ACERHN_17525: sensor histidine kinase [K10125; EC 2.7.13.3]
  ACERHN_13960: substrate-binding domain-containing protein [K10910]
  ACERHN_19605: ATP-binding protein [K13598; EC 2.7.13.3]
  ACERHN_05505: sigma-54-dependent transcriptional regulator [K17061]
  msrQ (ACERHN_07390): methionine sulfoxide reductase heme-binding subunit [K17247]
